Cardiolipin Biosynthesis CL(20:2(11Z,14Z)/18:1(9Z)/20:5(5Z,8Z,11Z,14Z,17Z)/22:5(4Z,7Z,10Z,13Z,16Z)) (SMP0240646)

Organism: Homo sapiens
Category: Metabolite Pathway / Metabolic

Description
Cardiolipin (CL) is an important component of the inner mitochondrial membrane where it constitutes about 20% of the total lipid composition. It is essential for the optimal function of numerous enzymes that are involved in mitochondrial energy metabolism (Wikipedia). Cardiolipin biosynthesis occurs mainly in the mitochondria, but there also exists an alternative synthesis route for CDP-diacylglycerol that takes place in the endoplasmic reticulum. This second route may supplement this pathway. All membrane-localized enzymes are coloured dark green in the image. First, dihydroxyacetone phosphate (or glycerone phosphate) from glycolysis is used by the cytosolic enzyme glycerol-3-phosphate dehydrogenase [NAD(+)] to synthesize sn-glycerol 3-phosphate. Second, the mitochondrial outer membrane enzyme glycerol-3-phosphate acyltransferase esterifies an acyl-group to the sn-1 position of sn-glycerol 3-phosphate to form 1-acyl-sn-glycerol 3-phosphate (lysophosphatidic acid or LPA). Third, the enzyme 1-acyl-sn-glycerol-3-phosphate acyltransferase converts LPA into phosphatidic acid (PA or 1,2-diacyl-sn-glycerol 3-phosphate) by esterifying an acyl-group to the sn-2 position of the glycerol backbone. PA is then transferred to the inner mitochondrial membrane to continue cardiolipin synthesis. Fourth, magnesium-dependent phosphatidate cytidylyltransferase catalyzes the conversion of PA into CDP-diacylglycerol. Fifth, CDP-diacylglycerol--glycerol-3-phosphate 3-phosphatidyltransferase synthesizes phosphatidylglycerophosphate (PGP). Sixth, phosphatidylglycerophosphatase and protein-tyrosine phosphatase dephosphorylates PGP to form phosphatidylglycerol (PG). Last, cardiolipin synthase catalyzes the synthesis of cardiolipin by transferring a phosphatidyl group from a second CDP-diacylglycerol to PG. It requires a divalent metal cation cofactor.

Reactions among these elements
1. Dihydroxyacetone phosphate + NADH => Glycerol 3-phosphate + NAD; enzyme: Glycerol-3-phosphate dehydrogenase [NAD(+)], cytoplasmic (GPD1)
2. Eicosadienoyl-CoA + Glycerol 3-phosphate => Coenzyme A + LysoPA(20:2(11Z,14Z)/0:0); enzyme: Glycerol-3-phosphate acyltransferase (GPAM)

Proteins
Glycerol-3-phosphate dehydrogenase [NAD(+)], cytoplasmic (GPD1, P21695); 1-Acyl-sn-glycerol-3-phosphate acyltransferase epsilon (AGPAT5, Q9NUQ2); Phosphatidate cytidylyltransferase 2 (CDS2, O95674); CDP-diacylglycerol--glycerol-3-phosphate 3-phosphatidyltransferase, mitochondrial (PGS1, Q32NB8); Phosphatidylglycerophosphatase and protein-tyrosine phosphatase 1 (PTPMT1, Q8WUK0); Cardiolipin synthase (CRLS1, Q9UJA2); Glycerol-3-phosphate acyltransferase

Genes in the diagram
GPAM

Metabolites
Coenzyme A; Cytidine monophosphate; Cytidine triphosphate; Dihydroxyacetone phosphate; Eicosadienoyl-CoA; Glycerol 3-phosphate; Hydrogen Ion; LysoPA(20:2(11Z,14Z)/0:0); NAD; NADH; Oleoyl-CoA; PA(20:2(11Z,14Z)/18:1(9Z)); PG(16:0/16:0); Phosphate; Pyrophosphate; Water

References
PMID 16678169, PMID 21173190, PMID 22409430, PMID 18238778, PMID 16460752, PMID 24549054, PMID 7772607, PMID 14702039, PMID 17974005